Path2Models BMID000000142346: Starch and sucrose metabolism
Organism: Alteromonas macleodii ATCC 27126
26 reactions and 27 genes.
The model assigns no subsystems; reactions are grouped by the KEGG pathway of their KEGG reaction, so a group may be only a fragment of its pathway. Arrows are two-way because the pipeline did not curate directions.

1. alpha-D-Glucose 1-phosphate 1,6-phosphomutase (MNXR34277_i), EC 5.4.2.10, 5.4.2.2, 5.4.2.5, 5.4.2.6, 5.4.2.8
   alpha-D-glucose 6-phosphate(2-) <=> alpha-D-glucose 1-phosphate(2-)  (intracellular)
   Genes: MASE_06975

2. UTP:alpha-D-glucose-1-phosphate uridylyltransferase (MNXR37123_i), EC 2.7.7.9
   H(+) + diphosphate(3-) + UDP-D-glucose(2-) <=> H(+) + UTP (3-) + alpha-D-glucose 1-phosphate(2-)  (intracellular)
   Genes: MASE_04340

3. UDP-glucose glucophosphohydrolase (MNXR39729_i), EC 3.6.1.45, 3.6.1.8, 3.6.1.9
   H2O + UDP-D-glucose(2-) <=> 2 H(+) + UMP(2-) + alpha-D-glucose 1-phosphate(2-)  (intracellular)
   Genes: MASE_03250

4. ATP:alpha-D-glucose-1-phosphate adenylyltransferase (MNXR33815_i), EC 2.7.7.27
   H(+) + ATP + alpha-D-glucose 1-phosphate(2-) <=> diphosphate(3-) + ADP-D-glucose  (intracellular)
   Genes: MASE_07595

5. ADP-glucose:1,4-alpha-D-glucan 4-alpha-D-glucosyltransferase (MNXR59368_i), EC 2.4.1.21
   linear maltodextrin + ADP <=> ADP-D-glucose + linear maltodextrin  (intracellular)
   Genes: MASE_01125

6. 1,4-alpha-D-Glucan:1,4-alpha-D-glucan 6-alpha-D-(1,4-alpha-D-glucano)-transferase (MNXR59322_i), EC 2.4.1.18
   linear maltodextrin <=> starch  (intracellular)
   Genes: MASE_11150

7. 1,4-alpha-D-Glucan glucanohydrolase (MNXR14946_i), EC 3.2.1.1
   starch <=> starch + H2O  (intracellular)
   Genes: MASE_10720

8. 1,4-alpha-D-Glucan:orthophosphate alpha-D-glucosyltransferase (MNXR59323_i), EC 2.4.1.1
   linear maltodextrin + alpha-D-glucose 1-phosphate(2-) <=> starch + phosphate  (intracellular)
   Genes: MASE_06980

9. R09995 (MNXR61295_i)
   alpha,alpha-trehalose <=> starch  (intracellular)
   Genes: MASE_11145

10. 1,4-alpha-D-Glucan:1,4-alpha-D-glucan 4-alpha-D-glycosyltransferase (MNXR59801_i), EC 2.4.1.25
   maltose <=> D-glucopyranose + linear maltodextrin  (intracellular)
   Genes: MASE_11155 or MASE_13365 or MASE_18900

11. Sucrose:1,4-alpha-D-glucan 4-alpha-D-glucosyltransferase (MNXR59287_i), EC 2.4.1.4
   sucrose + linear maltodextrin <=> beta-D-fructofuranose + linear maltodextrin  (intracellular)
   Genes: MASE_17640

12. ATP:D-fructose 6-phosphotransferase (MNXR35952_i), EC 2.7.1.1, 2.7.1.4
   H(+) + ADP + beta-D-fructofuranose 6-phosphate(2-) <=> beta-D-fructofuranose + ATP  (intracellular)
   Genes: MASE_17705

13. sucrose alpha-glucohydrolase (MNXR11052_i), EC 3.2.1.20, 3.2.1.21, 3.2.1.22, 3.2.1.26, 3.2.1.48
   sucrose + H2O <=> beta-D-fructofuranose + alpha-D-glucose  (intracellular)
   Genes: MASE_13365 or MASE_18900

14. ATP:alpha-D-glucose 6-phosphotransferase (MNXR14890_i), EC 2.7.1.1, 2.7.1.2
   H(+) + alpha-D-glucose 6-phosphate(2-) + ADP <=> ATP + alpha-D-glucose  (intracellular)
   Genes: MASE_11175

15. D-Glucoside glucohydrolase (MNXR59493_i), EC 3.2.1.21
   H2O + D-glucoside <=> a primary alcohol + alpha-D-glucose  (intracellular)
   Genes: MASE_18065 or MASE_18075 or MASE_19195 or MASE_19675

16. maltose glucohydrolase (MNXR14508_i), EC 3.2.1.20
   maltose + H2O <=> 2 alpha-D-glucose  (intracellular)
   Genes: MASE_13365 or MASE_18900 or MASE_11155

17. alpha-D-Glucose 6-phosphate phosphohydrolase (MNXR14892_i), EC 3.1.3.9
   H2O + alpha-D-glucose 6-phosphate(2-) <=> phosphate + alpha-D-glucose  (intracellular)
   Genes: MASE_11175

18. sucrose:phosphate alpha-D-glucosyltransferase (MNXR34806_i), EC 2.4.1.7
   sucrose + phosphate <=> beta-D-fructofuranose + alpha-D-glucose 1-phosphate(2-)  (intracellular)
   Genes: MASE_10300 or MASE_11590

19. alpha,alpha-trehalose glucohydrolase (MNXR5123_i), EC 3.2.1.28
   alpha,alpha-trehalose + H2O <=> 2 D-glucopyranose  (intracellular)
   Genes: MASE_01275

20. Pectin pectylhydrolase (MNXR35715_i), EC 3.1.1.11
   H2O + a pectin <=> methanol + Pectate  (intracellular)
   Genes: MASE_11360

21. UDP-glucuronate 4-epimerase (MNXR5459_i), EC 5.1.3.6
   UDP-alpha-D-galacturonate <=> UDP-alpha-D-glucuronate(3-)  (intracellular)
   Genes: MASE_13060

22. UDP-glucose:NAD+ 6-oxidoreductase (MNXR24865_i), EC 1.1.1.22
   H2O + UDP-D-glucose(2-) + 2 NAD(+) <=> 3 H(+) + 2 NADH(2-) + UDP-alpha-D-glucuronate(3-)  (intracellular)
   Genes: MASE_16540

23. 1,4-beta-D-Glucan glucohydrolase (MNXR35780_i), EC 3.2.1.21
   H2O + Cellulose <=> beta-D-glucose + Cellulose  (intracellular)
   Genes: MASE_18065 or MASE_18075 or MASE_19195 or MASE_19675

24. cellobiose glucohydrolase (MNXR14507_i), EC 3.2.1.21
   H2O + cellobiose <=> 2 beta-D-glucose  (intracellular)
   Genes: MASE_18065 or MASE_18075 or MASE_19195 or MASE_19675

25. 1,4-(1,3;1,4)-beta-D-Glucan 4-glucanohydrolase (MNXR35779_i), EC 3.2.1.4, 3.2.1.91
   H2O + Cellulose <=> cellobiose + Cellulose  (intracellular)
   Genes: MASE_15985

26. UDP-glucose:glycogen 4-alpha-D-glucosyltransferase (MNXR59419_i), EC 2.4.1.12
   UDP + Cellulose <=> UDP-D-glucose(2-) + Cellulose  (intracellular)
   Genes: MASE_15995

Genes: MASE_06975, MASE_11175, MASE_04340, MASE_16540, MASE_11360, MASE_17705, MASE_03250, MASE_18065, MASE_18075, MASE_19195, MASE_19675, MASE_13365, MASE_18900, MASE_15985, MASE_15995, MASE_13060, MASE_07595, MASE_11150, MASE_01275, MASE_10720, MASE_11155, MASE_06980, MASE_17640, MASE_01125, MASE_10300, MASE_11590, MASE_11145